Pathway: Phenylalanine, tyrosine and tryptophan biosynthesis - Chlamydia trachomatis E/150
KEGG pathway ctk00400
Organism: Chlamydia trachomatis E/150 (Prokaryotes > Bacteria > Chlamydiota > Chlamydia)
The steps and any description are KEGG's general ones. This genome's genes are matched to them by orthology.
Class: Metabolism > Amino acid metabolism

Shikimate pathway, phosphoenolpyruvate + erythrose-4P => chorismate (module M00022, complete in this genome):
1) Phosphoenolpyruvate + D-Erythrose 4-phosphate => 2-Dehydro-3-deoxy-D-arabino-heptonate 7-phosphate. Phosphoenolpyruvate + D-Erythrose 4-phosphate + H2O <=> 2-Dehydro-3-deoxy-D-arabino-heptonate 7-phosphate + Orthophosphate (R01826, EC 2.5.1.54). Catalysed by 3-deoxy-7-phosphoheptulonate synthase: E150_02005.
2) 2-Dehydro-3-deoxy-D-arabino-heptonate 7-phosphate => 3-Dehydroquinate. 2-Dehydro-3-deoxy-D-arabino-heptonate 7-phosphate <=> 3-Dehydroquinate + Orthophosphate (R03083, EC 4.2.3.4). Catalysed by 3-dehydroquinate synthase: aroB (E150_01945).
3) 3-Dehydroquinate <=> 3-Dehydroshikimate. 3-Dehydroquinate <=> 3-Dehydroshikimate + H2O (R03084, EC 4.2.1.10). Catalysed by 3-dehydroquinate dehydratase / shikimate dehydrogenase: aroDE (E150_01950).
4) 3-Dehydroshikimate <=> Shikimate. Shikimate + NADP+ <=> 3-Dehydroshikimate + NADPH + H+ (R02413, EC 1.1.1.25). Catalysed by 3-dehydroquinate dehydratase / shikimate dehydrogenase: aroDE.
5) Shikimate => Shikimate 3-phosphate. ATP + Shikimate <=> ADP + Shikimate 3-phosphate (R02412, EC 2.7.1.71). Catalysed by shikimate kinase: E150_01935.
6) Shikimate 3-phosphate <=> 5-O-(1-Carboxyvinyl)-3-phosphoshikimate. Phosphoenolpyruvate + Shikimate 3-phosphate <=> Orthophosphate + 5-O-(1-Carboxyvinyl)-3-phosphoshikimate (R03460, EC 2.5.1.19). Catalysed by 3-phosphoshikimate 1-carboxyvinyltransferase: E150_01930.
7) 5-O-(1-Carboxyvinyl)-3-phosphoshikimate => Chorismate. 5-O-(1-Carboxyvinyl)-3-phosphoshikimate <=> Chorismate + Orthophosphate (R01714, EC 4.2.3.5). Catalysed by chorismate synthase: E150_01940.

Further reactions:
- Indoleglycerol phosphate <=> L-Tryptophan. L-Serine + Indoleglycerol phosphate <=> L-Tryptophan + D-Glyceraldehyde 3-phosphate + H2O (R02722, EC 4.2.1.20). Catalysed by tryptophan synthase alpha chain: E150_00900; tryptophan synthase beta chain: E150_00895.
- Phenylpyruvate <=> L-Phenylalanine. L-Phenylalanine + 2-Oxoglutarate <=> Phenylpyruvate + L-Glutamate (R00694, EC 2.6.1.1). Catalysed by aspartate aminotransferase: E150_03380.
- 3-(4-Hydroxyphenyl)pyruvate <=> L-Tyrosine. L-Tyrosine + 2-Oxoglutarate <=> 3-(4-Hydroxyphenyl)pyruvate + L-Glutamate (R00734, EC 2.6.1.1). Catalysed by aspartate aminotransferase: E150_03380.
- Indoleglycerol phosphate <=> Indole. Indoleglycerol phosphate <=> Indole + D-Glyceraldehyde 3-phosphate (R02340, EC 4.2.1.20). Catalysed by tryptophan synthase alpha chain: E150_00900; tryptophan synthase beta chain: E150_00895.
- Indole => L-Tryptophan. L-Serine + Indole <=> L-Tryptophan + H2O (R00674, EC 4.2.1.20). Catalysed by tryptophan synthase alpha chain: E150_00900; tryptophan synthase beta chain: E150_00895.

Modules complete in this genome:
- Shikimate pathway, phosphoenolpyruvate + erythrose-4P => chorismate (M00022)
